Reactions with no subsystem in Oligella urethralis
Subsystem of 90245.4 (emmamglass/Bacterial_Pathogens_GENRE_Database), a genome-scale metabolic model of Oligella urethralis. It holds 134 reactions and 134 genes.
Gene identifiers with a prefix, such as our:CEQ07_09880, appear to be sequence matches in KEGG and can belong to other species.

1. 3-octaprenyl-4-hydroxybenzoate carboxy-lyase (rxn31691_c), EC 4.1.1.-
   2-Octaprenylphenol + CO2 → ADP + 3-Octaprenyl-4-hydroxybenzoate  (cytosol)
   Genes: our:CEQ07_09880 or our:CEQ07_02635

2. Pled (rxn26310_c), EC 2.7.7.65
   2 GTP ⇌ 2 PPi + cdiGMP + 2 H+  (cytosol)
   Genes: geb:GM18_3068 or ccro:CMC5_062170 or gme:Gmet_1914 or sur:STAUR_2299 or kst:KSMBR1_1896 or mbu:Mbur_2108 or sphn:BV902_20090 or pace:A6070_10080

3. Phosphodiesterase (Misleading) (rxn26073_c), EC 3.1.4.52
   H2O + cdiGMP ⇌ 5'-Phosphoguanylyl(3'->5')guanosine + H+  (cytosol)
   Genes: vqi:CCZ37_04540 or vmi:AL543_17565

4. ATP:adenylylsulfate 3'-phosphotransferase (rxn03372_c), EC 2.7.1.25
   ATP + Adenylylselenate ⇌ 3'-Phosphoadenylylselenate + ADP + H+  (cytosol)
   Genes: sno:Snov_3279 or pmob:HG718_01310 or plan:A1s21148_05190 or rpe:RPE_1761 or anc:GBB76_10480

5. Nicotinate Nucleotide Pyrophosphate Phosphoribosyltransferase Carboxylating (rxn31437_c)
   3 Quinolinate + H+ + 5 PRPP → 13 CO + 3 Nicotinate ribonucleotide + 6 PPi  (cytosol)
   Genes: ppd:Ppro_0653 or our:CEQ07_08505

6. O3-Acetyl-L-serine acetate-lyase (adding hydrogen sulfide) (rxn33241_c), EC 2.5.1.47, 2.5.1.49
   trdrd + H2S2O3 + O-Acetyl-L-serine ⇌ Sulfite + L-Cysteine + trdox + Acetate + H+  (cytosol)
   Genes: our:CEQ07_00035 or tsv:DSM104635_02756 or pfla:Pflav_073950 or our:CEQ07_08310

7. Hydrogen Sulfide Nadp Oxidoreductase (rxn31408_c)
   3 H2O + NADP + H2S ⇌ NADPH + 5 H+ + Sulfite  (cytosol)
   Genes: our:CEQ07_10735 or our:CEQ07_10740

8. SULFITE-REDUCTASE-(FERREDOXIN)-RXN (rxn31085_c)
   6 Oxidized-ferredoxins + H2S ⇌ 6 Reduced-ferredoxins + Sulfite  (cytosol)

9. RXN-1161 (rxn30778_c)
   Nitrite + 6 Reduced-ferredoxins ⇌ NH3 + 6 Oxidized-ferredoxins  (cytosol)

10. rxn41598_c, EC 1.18.6.2
   40 H2O + 40 ATP + N2 + 12 Reduced-ferredoxins ⇌ 40 ADP + 40 Phosphate + 2 NH3 + 26 H+ + 3 H2 + 12 Oxidized-ferredoxins  (cytosol)

11. (FeFe)-hydrogenase (rxn35454_c), EC 1.12.7.2, 1.12.99.-
   2 H+ + 2 Reducedferredoxin ⇌ 2 Oxidizedferredoxin + H2  (cytosol)
   Genes: thg:TCELL_1277 or cpo:COPRO5265_0933

12. Protein biosynthesis (protein_rxn)
   0.5 L-Alanine + 0.25 L-Arginine + 0.5 L-Asparagine + 0.5 L-Aspartate + 0.05 L-Cysteine + 0.25 L-Glutamine + 0.5 L-Glutamate + 0.5 Glycine + 0.05 L-Histidine + 0.5 L-Isoleucine + 0.5 L-Leucine + 0.5 L-Lysine + 0.25 L-Methionine + 0.5 L-Phenylalanine + 0.25 L-Proline + 0.5 L-Serine + 0.5 L-Threonine + 0.05 L-Tryptophan + 0.25 L-Tyrosine + 0.5 L-Valine + H2O + 20 ATP → Protein biosynthesis + 20 ADP + 20 Phosphate  (cytosol)

13. Biomass Reaction (biomass_GmNeg)
   0.4 Protein biosynthesis + 0.15 RNA transcription + 0.05 DNA replication + 0.05 Lipid + 0.2 Cofactor Pool + 20 H2O + 20 ATP → Biomass + 20 ADP + 20 Phosphate  (cytosol)

14. Protein synthesis (B. subtilis) (rxn05296_c)
   0.4928 L-Glutamate + 0.7723 Glycine + 0.5051 L-Alanine + 0.6114 L-Lysine + 0.2801 L-Aspartate + 0.3653 L-Arginine + 0.4928 L-Glutamine + 0.4091 L-Serine + 0.2145 L-Methionine + 0.1028 L-Tryptophan + 0.3329 L-Phenylalanine + 0.2097 L-Tyrosine + 0.1073 L-Cysteine + 0.6555 L-Leucine + 0.1546 L-Histidine + 0.3041 L-Proline + 0.2801 L-Asparagine + 0.5807 L-Valine + 0.3526 L-Threonine + 0.5107 L-Isoleucine ⇌ Protein  (cytosol)

15. L-Leucyl-tRNA:protein leucyltransferase (rxn06491_c), EC 2.3.2.6
   Protein + L-Leucyl-tRNA ⇌ L-Leucyl-protein + tRNA  (cytosol)
   Genes: our:CEQ07_09450

16. protein synthesis reaction (rxn12192_c)
   4.2 ATP + 0.05 L-Lysyl-tRNA + 0.13 L-Alanyl-tRNA + 0.07 L-Leucyl-tRNA + 0.03 L-Arginyl-tRNA + 0.04 Gln-tRNA(Gln) + 0.2 Glycyl-tRNA(Gly) + 0.02 L-Methionyl-tRNA + 0.04 L-Seryl-tRNA(Ser) + 0.08 L-Valyl-tRNA(Val) + 0.04 L-Prolyl-tRNA(Pro) + 0.02 L-Tyrosyl-tRNA(Tyr) + 0.04 L-Aspartyl-tRNA(Asp) + 0.04 L-Glutamyl-tRNA-Glu + 0.01 L-Histidyl-tRNA(His) + 0.05 L-Threonyl-tRNA(Thr) + 0.02 L-Cysteinyl-tRNA(Cys) + 0.05 L-Isoleucyl-tRNA(Ile) + 0.04 Asn-tRNA(Asn) + 0.02 L-Phenylalanyl-tRNA(Phe) + 0.01 L-Tryptophanyl-tRNA(Trp) ⇌ 0.04 tRNA(Asn) + 4.2 ADP + 4.2 Phosphate + 0.0988 Protein + 0.02 tRNA(Tyr) + 0.13 tRNA(Ala) + 0.03 tRNA(Arg) + 0.04 tRNA(Asp) + 0.02 tRNA(Cys) + 0.04 tRNA(Gln) + 0.04 tRNA-Glu + 0.2 tRNA(Gly) + 0.01 tRNA(His) + 0.05 tRNA(Ile) + 0.07 tRNA(Leu) + 0.05 tRNA(Lys) + 0.02 tRNA(Met) + 0.02 tRNA(Phe) + 0.04 tRNA(Pro) + 0.04 tRNA(Ser) + 0.05 tRNA(Thr) + 0.01 tRNA(Trp) + 0.08 tRNA(Val)  (cytosol)

17. rxn05787 (rxn05787_c)
   Protein ⇌ L-Glutamyl-tRNA-Glu  (cytosol)

18. L Glutamate Trna Glu Ligase Amp Forming (rxn31475_c)
   33 ATP + 26 L-Glutamate + 12 tRNA-Glu ⇌ 22 PPi + 43 AMP + 39 H+ + 6 L-Glutamyl-tRNA-Glu  (cytosol)

19. Protein Synthesis C (rxn31601_c)
   1.527 L-Glutamate + 0.044 Glycine + 1.153 L-Alanine + 5.7e-05 L-Lysine + 0.414 L-Aspartate + 0.096 L-Arginine + 0.612 L-Serine + 0.123 L-Methionine + 0.004 L-Tryptophan + 0.313 L-Phenylalanine + 0.244 L-Tyrosine + 1.509 L-Leucine + 0.091 L-Histidine + 0.762 L-Proline + 0.249 L-Valine + 0.175 L-Threonine + 0.464 L-Isoleucine + 0.031 L-Cystine ⇌ Protein  (cytosol)

20. (S)-2-Acetolactate pyruvate-lyase (carboxylating) (rxn34626_c), EC 2.2.1.6
   2-Hydroxyethyl-ThPP + Pyruvate ⇌ TPP + (2S)-2-hydroxy-2-methyl-3-oxobutanoate  (cytosol)
   Genes: our:CEQ07_09415 or our:CEQ07_11500 or our:CEQ07_09420

21. (S)-2-Aceto-2-hydroxybutanoate pyruvate-lyase (carboxylating) (rxn31792_c), EC 2.2.1.6
   2-Oxobutyrate + 2-Hydroxyethyl-ThPP ⇌ 2-Aceto-2-hydroxybutanoate + TPP  (cytosol)
   Genes: our:CEQ07_09415 or our:CEQ07_11500 or our:CEQ07_09420

22. 2-Acetolactate pyruvate-lyase (carboxylating) (rxn33391_c), EC 2.2.1.6
   Pyruvate + 2-Hydroxyethyl-ThPP ⇌ TPP + ALCTT  (cytosol)
   Genes: our:CEQ07_09415 or our:CEQ07_11500 or our:CEQ07_09420

23. S-Adenosyl-L-methionine:tRNA (guanine-N1-)-methyltransferase (rxn11548_c)
   tRNA guanine + S-Adenosyl-L-methionine ⇌ tRNA containing N1-methylguanine + S-Adenosyl-homocysteine + H+  (cytosol)
   Genes: our:CEQ07_08590

24. S-adenosyl-L-methionine:tRNA 5-methylaminomethyl-2-thiouridinemethyltransferase (rxn14216_c), EC 2.1.1.61
   tRNA containing 5-aminomethyl-2-thiouridine + S-Adenosyl-L-methionine ⇌ tRNA containing 5-methylaminomethyl-2-thiouridylate + S-Adenosyl-homocysteine + H+  (cytosol)
   Genes: our:CEQ07_02360

25. S-adenosyl-L-methionine:rRNA (guanine-N2-)-methyltransferase (rxn07214_c), EC 2.1.1.171, 2.1.1.172, 2.1.1.173
   rRNA + S-Adenosyl-L-methionine ⇌ rRNA containing N2-methylguanine + S-Adenosyl-homocysteine  (cytosol)
   Genes: lamy:B1745_01640 or ldx:LH506_06015 or crz:D1345_03505 or our:CEQ07_09630

26. precorrin-6Y C5,15-methyltransferase (decarboxylating) (rxn04051_c), EC 2.1.1.132
   Cobalt-precorrin 6B + 2 S-Adenosyl-L-methionine ⇌ Cobalt-precorrin 8 + CO2 + 2 S-Adenosyl-homocysteine + H+  (cytosol)
   Genes: pbq:C3V37_02295

27. Propanoyl-CoA:acetyl-CoA C-acyltransferase (rxn03128_c)
   3alpha,7alpha-Dihydroxy-5beta-cholestanoyl-CoA + CoA → Chenodeoxycholoyl-CoA + Propionyl-CoA  (cytosol)
   Genes: our:CEQ07_10785 or our:CEQ07_11115

28. 2-Methyl-3-oxopropanoate:NAD+ oxidoreductase (CoA-propanoylating) (rxn00671_c), EC 1.2.1.27
   3-Oxo-2-methylpropanoate + NAD + CoA ⇌ NADH + CO2 + Propionyl-CoA  (cytosol)
   Genes: our:CEQ07_02940

29. (Deoxyribonucleotide)n:5'-phospho-(deoxyribonucleotide)m ligase (AMP-forming, NMN-forming) (rxn15043_c), EC 6.5.1.2
   DNA 5'-phosphate + NAD ⇌ Nicotinamide ribonucleotide + DNA + AMP  (cytosol)
   Genes: our:CEQ07_06325 or rum:CK1_05510

30. (Deoxyribonucleotide)n:5'-phospho-(deoxyribonucleotide)m ligase (AMP-forming) (rxn15042_c), EC 6.5.1.1
   DNA 5'-phosphate + ATP ⇌ PPi + AMP + DNA  (cytosol)
   Genes: ppsy:AOC04_12150 or pek:FFJ24_021275

31. Udp-N-Acetyl-D-Galactosamine:D-Glucuronyl-N-Acetyl-1,3-Beta-D-Galactosaminylproteoglycan Beta-1,4-N-Acetylgalactosaminyltransferase (rxn06741_c), EC 2.4.1.175
   D-Glucuronyl-N-acetyl-1,3-beta-D-galactosaminylproteoglycan + UDP-N-acetyl-D-galactosamine ⇌ N-Acetyl-beta-D-galactosaminyl-1,4-beta-D-glucuronyl-N-acetyl-1,3- beta-D-galactosaminylproteoglycan + UDP  (cytosol)
   Genes: this:HZT40_01845

32. Udp Glucose Nad 6 Oxidoreductase (rxn31394_c)
   UDP-glucose + H2O + NAD → NADH + 4 H+ + UDPglucuronate  (cytosol)
   Genes: our:CEQ07_00415

33. Alpha-D-Glucuronate:N-Acetyl-Beta-D-Galactosaminyl-(1->4)-Beta-D-Glucuronosyl-Proteoglycan 3-Beta-Glucuronosyltransferase (rxn07241_c), EC 2.4.1.226
   N-Acetyl-beta-D-galactosaminyl-(1->4)-beta-D- glucuronosylproteoglycan + UDPglucuronate ⇌ beta-D-Glucuronosyl-(1->3)-N-acetyl-beta-D-galactosaminyl-(1->4)- beta-D-glucuronosylproteoglycan + UDP  (cytosol)
   Genes: this:HZT40_01845

34. Cyanoglycoside glucohydrolase (rxn32425_c), EC 3.2.1.21
   Cyanoglycoside + H2O ⇌ Cyanohydrin + D-Glucose  (cytosol)
   Genes: lxy:O159_27230 or mfol:DXT68_14260

35. Starch Synthase (rxn31314_c), EC 2.4.1.21
   ADPglucose ⇌ Amylose + ADP  (cytosol)
   Genes: sur:STAUR_0613 or rrz:CS378_23455 or mpy:Mpsy_0733

36. UDP-N-acetyl-D-glucosamine:protein-O-beta-N-acetyl-D-glucosaminyl transferase (rxn16520_c), EC 2.4.1.255
   [Protein]-L-serine + UDP-N-acetylglucosamine ⇌ [Protein]-3-O-(N-acetyl-D-glucosaminyl)-L-serine + UDP  (cytosol)
   Genes: bfz:BAU07_15440 or bpt:Bpet3016 or mthd:A3224_11795

37. (5-L-Glutamyl)-Peptide:Se-Methylselenocysteine 5-Glutamyltransferase (rxn06817_c), EC 2.3.2.2
   Se-Methylselenocysteine + (5-L-Glutamyl)-peptide ⇌ 5-L-Glutamyl-Se-methylselenocysteine + Peptide  (cytosol)
   Genes: our:CEQ07_11415

38. gamma-glutamyltranspeptidase family protein (rxn31675_c), EC 2.3.2.2
   Leukotriene C4 + H2O ⇌ LTD4 + 2-Aminoglutaric acid  (cytosol)
   Genes: our:CEQ07_11415

39. Gamma Glutamyl Beta Aminopropiononitrile Amidohydrolase (rxn31443_c)
   2-Aminoglutaric acid + H+ + L-3-Cyanoalanine → gamma-Glutamyl-3-aminopropiononitrile + H2O + CO2  (cytosol)
   Genes: our:CEQ07_11415

40. Malate Oxidase (rxn20161_c), EC 1.1.3.3
   O2 + L-Malate → H2O2 + Oxaloacetate  (cytosol)
   Genes: acad:UA74_05540 or acti:UA75_05545

41. Aconitate Hydratase, Glyoxysome (rxn35518_c), EC 4.2.1.3
   Citrate ⇌ Isocitrate  (cytosol)
   Genes: our:CEQ07_04395 or our:CEQ07_04405 or idi:CWC33_10600

42. Cellulose Synthase (Udp-Forming) (rxn31840_c), EC 2.4.1.12
   UDP-glucose ⇌ Cellulose + UDP  (cytosol)
   Genes: vap:Vapar_4267 or kpr:KPR_5020 or vam:C4F17_04940

43. N-Acetylmuramoyl-Ala amidohydrolase (rxn02875_c), EC 3.5.1.28
   N-Acetylmuramoyl-Ala + H2O ⇌ N-Acetyl-D-muramoate + L-Alanine  (cytosol)
   Genes: suli:C1J05_04780 or cth:Cthe_0605 or our:CEQ07_03145 or rev:HUE57_08065

44. Selenocysteine reductase (rxn35484_c)
   Pyridoxine phosphate + Selenocysteine ⇌ Pyridoxal phosphate + L-Alanine + H+ + Selenide  (cytosol)

45. ATP:N-acetyl-D-glucosamine 1-phosphotransferase (rxn15882_c), EC 2.7.1.162
   ATP + N-Acetyl-beta-D-glucosamine ⇌ 2-acetamido-2-deoxy-1-O-phosphonato-alpha-D-glucopyranose + ADP + H+  (cytosol)
   Genes: our:CEQ07_03040 or hhy:Halhy_3401 or neo:CYG48_15155

46. Octanoyl [Acp] Sulfur Sulfurtransferase (rxn31529_c)
   S-Adenosyl-L-methionine + 2 S + Octanoyl-ACP ⇌ 5'-Deoxyadenosine + L-Methionine + H+ + Lipoyl-ACP  (cytosol)
   Genes: our:CEQ07_10150

47. Protein N6 Octanoyl Lysine Sulfur Sulfurtransferase (rxn31528_c)
   S-Adenosyl-L-methionine + 2 S + Protein N6-(octanoyl)lysine ⇌ L-Methionine + H+ + 5'-Deoxyadenosine + Protein N6-(lipoyl)lysine  (cytosol)
   Genes: our:CEQ07_10150

48. anaerobic magnesium-protoporphyrin IX monomethyl ester cyclase (rxn46812_c), EC 1.21.98.3
   H2O + 3 S-Adenosyl-L-methionine + Mg-Protoporphyrin IX 13-monomethyl ester ⇌ 3 L-Methionine + 4 H+ + 3 5'-Deoxyadenosine + Divinylprotochlorophyllide  (cytosol)

49. lipoate synthase (rxn12336_c)
   2 S-Adenosyl-L-methionine + Octanoyl-ACP ⇌ 2 L-Methionine + 2 5'-Deoxyadenosine + Lipoyl-ACP  (cytosol)

50. Aminotransferase (rxn11347_c)
   L-Methionine + 3MOP ⇌ L-Isoleucine + 4-methylthio 2-oxobutyrate  (cytosol)

51. Aminotransferase (rxn11204_c)
   L-Tryptophan + 4-methylthio 2-oxobutyrate → L-Methionine + p-hydroxyphenylpyruvate  (cytosol)

52. Plastoquinol:oxidized-plastocyanin oxidoreductase (rxn12059_c), EC 1.10.9.1
   Plastoquinol-9 + 2 Oxidized plastocyanin ⇌ Plastoquinone A + 2 Reduced plastocyanin + 2 H+  (cytosol)
   Genes: pma:Pro_0460

53. Plastoquinol:oxidized-plastocyanin oxidoreductase (rxn11995_c), EC 1.10.9.1
   Plastoquinol-1 + 2 Oxidized plastocyanin ⇌ Plastoquinone-1 + 2 H+ + 2 Reduced plastocyanin  (cytosol)
   Genes: pma:Pro_0460

54. rxn03282 (rxn03282_c), EC 1.1.1.1
   5beta-Cholestane-3alpha,7alpha,26-triol + NAD ⇌ 3alpha,7alpha-Dihydroxy-5beta-cholestan-26-al + NADH + H+  (cytosol)
   Genes: trb:HB776_05105 or ara:Arad_2774

55. L-serine:tRNASec ligase (AMP-forming) (rxn31730_c), EC 6.1.1.11
   tRNA(Sec) + ATP + L-Serine ⇌ 2 ADP + PPi + AMP + L-Seryl-tRNA(Sec)  (cytosol)
   Genes: our:CEQ07_09035

56. 1.3.1.10-RXN (rxn37889_c), EC 1.3.1.104, 1.3.1.39
   NADP + Acyl-[acyl-carrier protein] ⇌ trans-2,3-Dehydroacyl-[acyl-carrier protein] + NADPH + H+  (cytosol)
   Genes: our:CEQ07_10805 or our:CEQ07_02455

57. CTP: 2-C-Methyl-D-erythritol 4-phosphate cytidylyltransferase (rxn31708_c), EC 2.7.7.60
   PPi + 4--cytidine5-diphospho-2-C-methyl-D-erythritol → ADP + CTP + 2-C-methyl-D-erythritol4-phosphate  (cytosol)
   Genes: our:CEQ07_06390

58. CTP,CTP,ATP:tRNA cytidylyl,cytidylyl,adenylyltransferase (rxn16219_c), EC 2.7.7.72
   tRNA precursor + ATP + 2 CTP ⇌ tRNA with a 3' CCA end + 3 PPi  (cytosol)
   Genes: bba:Bd1820 or our:CEQ07_01655

59. ATP:tRNA adenylyltransferase (rxn16223_c), EC 2.7.7.72
   tRNA with a 3' CC + ATP ⇌ PPi + H+ + tRNA with a 3' CCA end  (cytosol)
   Genes: bba:Bd1820 or our:CEQ07_01655

60. CTP:tRNA cytidylyltransferase (rxn16220_c), EC 2.7.7.72
   CTP + tRNA precursor ⇌ tRNA with a 3' cytidine + PPi  (cytosol)
   Genes: bba:Bd1820 or our:CEQ07_01655

61. CTP:tRNA cytidylyltransferase (rxn16221_c), EC 2.7.7.72
   CTP + tRNA with a 3' cytidine ⇌ tRNA with a 3' CC + PPi + H+  (cytosol)
   Genes: bba:Bd1820 or our:CEQ07_01655

62. RNA transcription (rna_rxn)
   0.5 CTP + 0.5 UTP + 2 ATP + 0.5 GTP + H2O → RNA transcription + 2 ADP + 2 Phosphate + PPi  (cytosol)

63. [enzyme]-S-sulfanylcysteine:tRNA-uridine sulfurtransferase(ATP-hydrolysing) (rxn14132_c), EC 2.8.1.4
   tRNA uridine + C15812 + ATP ⇌ C15811 + tRNA containing s2U + PPi + AMP  (cytosol)
   Genes: rrd:RradSPS_1358 or fph:Fphi_1863 or our:CEQ07_03440

64. tRNA uridine 5-carboxymethylaminomethyl modification (rxn14208_c)
   5-Formyltetrahydrofolate + tRNA containing s2U + Glycine + AH2 ⇌ H2O + Tetrahydrofolate + A + tRNA containing cnm5s2U  (cytosol)
   Genes: neu:NE0386 or mclo:DK849_00335 or wch:wcw_1785 or our:CEQ07_11230 or tle:Tlet_1410 or pih:UB51_22050 or our:CEQ07_11245

65. Butanoyl Coa Acceptor 2 3 Oxidoreductase (rxn31413_c), EC 1.3.8.1
   Butyryl-CoA + A ⇌ Crotonyl-CoA + AH2  (cytosol)
   Genes: tii:DY252_03035 or fnu:FN1424

66. Nadph:Acceptor Oxidoreductase (rxn05797_c), EC 1.6.99.1
   NADPH + H+ + A ⇌ NADP + AH2  (cytosol)
   Genes: keb:GXN75_14515

67. tRNA containing 5-carboxymethylaminomethyl-2-thiouridine:oxygenoxidoreductase (rxn13976_c), EC 1.5.3.-
   tRNA containing cnm5s2U + H2O + O2 ⇌ tRNA containing 5-aminomethyl-2-thiouridine + H2O2 + Glyoxalate  (cytosol)
   Genes: our:CEQ07_02360

68. Cytochrome C Oxidase (rxn33884_c), EC 1.7.2.1, 1.9.3.1
   O2 + 4 H+ + 4 Cytochrome c2+ ⇌ 2 H2O + 4 Cytochrome c3+  (cytosol)
   Genes: com:CMT41_14225 or spoi:IMCC21906_00544 or hhy:Halhy_4875

69. 4-(phosphonooxy)threonine:NAD oxidoreductase (rxn11663_c), EC 1.1.1.262
   NAD + 4-(Phosphonooxy)-threonine → NADH + CO2 + 3-Amino-2-oxopropyl phosphate  (cytosol)
   Genes: rhj:HZY79_12550 or kus:B9G99_04820

70. 3'(2'),5'-BISPHOSPHATE-NUCLEOTIDASE-RXN (rxn32810_c), EC 3.1.3.7
   H2O + Adenosine 3-5-bisphosphate → Phosphate + AMP  (cytosol)
   Genes: kst:KSMBR1_2007 or dal:Dalk_2742 or our:CEQ07_04975

71. tRNA-guanine:queuine tRNA-ribosyltransferase (rxn06485_c), EC 2.4.2.29
   Base Q + tRNA guanine ⇌ tRNA queuine + Guanine  (cytosol)
   Genes: psf:PSE_3210 or our:CEQ07_02600

72. glutathione-disulfide reductase (rxn34789_c), EC 1.8.1.7
   NADH + H+ + Oxidized glutathione ⇌ NAD + 2 GSH  (cytosol)
   Genes: our:CEQ07_09770

73. 2-(S-Glutathionyl)acetyl chloride:glutathione R-transferase (rxn04897_c), EC 2.5.1.18
   GSH + 2-(S-Glutathionyl)acetyl chloride ⇌ 2-(S-Glutathionyl)acetyl glutathione  (cytosol)

74. Methanol Hydrogen Peroxide Oxidoreductase (rxn31397_c), EC 1.11.1.21, 1.11.1.6, 1.11.1.7
   Methanol + H2O2 → 2 H2O + Formaldehyde  (cytosol)
   Genes: our:CEQ07_10905

75. Histidinol dehydrogenase (rxn28381_c), EC 1.1.1.23
   H2O + 2 NAD + L-Histidinol ⇌ 2 NADH + 3 H+ + L-Histidine  (cytosol)
   Genes: our:CEQ07_10405

76. dTDPglucose 4-epimerase (rxn32605_c), EC 5.1.3.2
   dTDPglucose ⇌ dTDP-galactose  (cytosol)
   Genes: afa:UZ73_07045 or our:CEQ07_06700

77. acyl-ACP:sn-glycerol-3-phosphate 1-O-acyltransferase (rxn14401_c), EC 2.3.1.15
   Glycerol-3-phosphate + Acyl-[acyl-carrier protein] ⇌ 1-Acyl-sn-glycerol 3-phosphate + ACP  (cytosol)
   Genes: our:CEQ07_06775 or our:CEQ07_08965

78. acyl-ACP:1-acyl-sn-glycerol-3-phosphate 2-O-acyltransferase (rxn14402_c), EC 2.3.1.51
   1-Acyl-sn-glycerol 3-phosphate + Acyl-[acyl-carrier protein] ⇌ 1,2-diacyl-sn-glycerol 3-phosphate + ACP  (cytosol)
   Genes: our:CEQ07_01000 or our:CEQ07_03065

79. glycoprotein-phosphatidylinositol phosphatidohydrolase (rxn07123_c), EC 3.1.4.50
   H2O ⇌ 1,2-diacyl-sn-glycerol 3-phosphate  (cytosol)

80. Phosphatidic acid synthase (Ecoli) (rxn10109_c)
   Glycerol-3-phosphate + 0.04 Myristoyl-ACP + Octadecenoyl-ACP + 0.14 Hexadecenoyl-ACP + 0.72 Palmitoyl-ACP + 0.1 Tetradecenoyl-ACP ⇌ 1,2-diacyl-sn-glycerol 3-phosphate + 2 ACP  (cytosol)

81. rxn43423_c, EC 6.2.1.y
   ATP + Palmitate + ACP ⇌ PPi + AMP  (cytosol)

82. rxn45209_c
   ATP + ocdca + ACP ⇌ PPi + AMP  (cytosol)

83. rxn11310 (rxn11310_c)
   15 NADPH + 15 H+ + 8 Malonyl-acyl-carrierprotein- + Acyl-[acyl-carrier protein] ⇌ Octadecenoyl-ACP + 8 H2O + 15 NADP + 8 CO2 + 8 ACP  (cytosol)

84. acyl carrier protein phosphodiesterase (rxn11197_c)
   H2O + ACP ⇌ Phosphopantetheine  (cytosol)

85. Long-Chain-Fatty-Acid-[Acyl-Carrier-Protein] Ligase (16:0) (rxn34742_c), EC 6.2.1.20
   ATP + Palmitate + ACP ⇌ Palmitoyl-ACP + PPi + AMP + 2 H+  (cytosol)

86. fatty-acyl-ACP synthase (n-C16:1ACP), mitochondrial (rxn09430_c)
   3 NADPH + O2 + 2 H+ + Myristoyl-ACP + Malonyl-acyl-carrierprotein- ⇌ Hexadecenoyl-ACP + 3 H2O + 3 NADP + CO2 + ACP  (cytosol)

87. glycerol-3-phosphate acyltransferase (C14:0) (rxn08547_c), EC 2.3.1.15
   Glycerol-3-phosphate + Myristoyl-ACP ⇌ ACP + 1-tetradecanoyl-sn-glycerol 3-phosphate  (cytosol)

88. Butyryl [Acyl Carrier Protein] Malonyl [Acyl Carrier Protein] C Acyltransferase Decarboxylating (rxn31461_c)
   18 H+ + 15 Butyryl-ACP + 4 Malonyl-acyl-carrierprotein- ⇌ 4 CO2 + 4 3-Oxohexanoyl-[acp] + 15 ACP  (cytosol)

89. myristoyl-1-acylglycerol-3-phosphate O-acyltransferase (rxn10212_c), EC 2.3.1.51
   1-tetradecanoyl-sn-glycerol 3-phosphate + H+ + Myristoyl-CoA ⇌ 1,2-ditetradecanoyl-sn-glycerol 3-phosphate + CoA  (cytosol)

90. diacylglycerol kinase (n-C14:0) (rxn08295_c), EC 2.7.1.107
   1,2-Diacyl-sn-glycerol ditetradecanoyl + ATP ⇌ ADP + 1,2-ditetradecanoyl-sn-glycerol 3-phosphate  (cytosol)

91. CDP-Diacylglycerol pyrophostatase (n-C14:0) (rxn08200_c), EC 3.6.1.26
   CDP-1,2-ditetradecanoylglycerol + H2O ⇌ CMP + H+ + 1,2-ditetradecanoyl-sn-glycerol 3-phosphate  (cytosol)

92. myristoyl-glycerol-3-phosphate O-acyltransferase (rxn10203_c), EC 2.3.1.15
   Glycerol-3-phosphate + Myristoyl-CoA ⇌ CoA + 1-tetradecanoyl-sn-glycerol 3-phosphate  (cytosol)

93. Dolichyl-Diphosphooligosaccharide:Protein-L-Asparagine Oligopolysaccharidotransferase (rxn06620_c), EC 2.4.1.119, 2.4.99.18
   Protein asparagine + Oligosaccharide-PP-Dol ⇌ Glycoprotein with the oligosaccharide chain attached by N-glycosyl linkage to protein L-asparagine + Dolichyl diphosphate  (cytosol)
   Genes: nfn:NFRAN_1376

94. Monocarboxylic acid amide amidohydrolase (rxn06522_c), EC 3.5.1.4
   Monocarboxylic acid amide + H2O ⇌ Carboxylic acid + NH3  (cytosol)
   Genes: lagg:B0E33_10030 or vei:Veis_0353

95. Dihydrolipoamide Dehydrogenase (rxn38078_c), EC 1.8.1.4
   NAD + Dihydrolipoamide ⇌ NADH + H+ + Lipoamide  (cytosol)
   Genes: our:CEQ07_06000 or our:CEQ07_02765

96. 3-Methyl-2-Oxobutanoate:Lipoamide Oxidoreductase(Decarboxylating And Acceptor-2-Methylpropanoylating) (rxn30541_c), EC 1.2.4.4
   H+ + 3-Methyl-2-oxobutanoate + Lipoamide → S-(2-Methylpropionyl)-dihydrolipoamide + CO2  (cytosol)
   Genes: phm:PSMK_10410

97. 2-oxoisovalerate dehydrogenase, putative / 3-methyl-2-oxobutanoate dehydrogenase, putative / branched-chain alpha-keto acid dehydrogenase E1 alpha subunit, putative (rxn31250_c), EC 1.2.4.4
   2-Oxo-3-methylvalerate + H+ + Lipoamide ⇌ S-(2-Methylbutanoyl)-dihydrolipoamide + CO2  (cytosol)
   Genes: phm:PSMK_10410

98. 4-Methyl-2-Oxopentanoate:[Dihydrolipoyllysine-Residue (2-Methylpropanoyl)Transferase] Lipoyllysine 2-Oxidoreductase (Decarboxylating, Acceptor-2-Methylpropanoylating) (rxn06031_c), EC 1.2.4.4
   4MOP + Lipoamide ⇌ S-(3-Methylbutanoyl)-dihydrolipoamide-E + CO2  (cytosol)
   Genes: phm:PSMK_10410

99. PYRUVATEDECARB-RXN (rxn38276_c), EC 1.2.4.1
   Pyruvate + H+ + Lipoamide → S-Acetyldihydrolipoamide + CO2  (cytosol)
   Genes: our:CEQ07_06010

100. L-lysine:[tRNA(Ile2)]-cytidine34 ligase (AMP-forming) (rxn16439_c), EC 6.3.4.19
   [tRNA(Ile2)]-cytidine34 + ATP + L-Lysine ⇌ [tRNA(Ile2)]-lysidine34 + H2O + PPi + AMP  (cytosol)
   Genes: aft:BBF96_15210 or our:CEQ07_07730

101. Atp:L-Selenomethione S-Adenosyltransferase (rxn03264_c), EC 2.5.1.6
   H2O + ATP + Selenomethionine ⇌ Se-Adenosylselenomethionine + Phosphate + PPi + H+  (cytosol)
   Genes: our:CEQ07_01820

102. L-1-Pyrroline-3-hydroxy-5-carboxylate:NAD+ oxidoreductase (rxn31682_c), EC 1.5.1.12
   2 H2O + NAD + 3-Hydroxy-L-1-pyrroline-5-carboxylate → NADH + ADP + (2S,4R)-2-amino-4-hydroxypentanedioate  (cytosol)
   Genes: our:CEQ07_10650

103. L-1-Pyrroline-3-hydroxy-5-carboxylate:NADP+ oxidoreductase (rxn31683_c), EC 1.5.1.12
   2 H2O + NADP + 3-Hydroxy-L-1-pyrroline-5-carboxylate → NADPH + ADP + (2S,4R)-2-amino-4-hydroxypentanedioate  (cytosol)
   Genes: our:CEQ07_10650

104. 4-amino-4-deoxy-alpha-L-arabinopyranosyl ditrans,octacis-undecaprenyl phosphate:KDO2-lipid A 4-amino-4-deoxy-alpha-L-arabinopyranosyltransferase (rxn16623_c), EC 2.4.2.43
   kdo2-lipid a + Undecaprenyl phosphate alpha-L-Ara4N ⇌ alpha-Kdo-(2->4)-alpha-Kdo-(2->6)-[4-P-L-Ara4N]-lipid A + (2Z,6Z,10Z,14Z,18Z,22Z,26Z,30Z,34E,38E)-3,7,11,15,19,23,27,31,35,39,43-undecamethyltetratetraconta-2,6,10,14,18,22,26,30,34,38,42-undecaen-1-yl phosphate  (cytosol)
   Genes: glo:Glov_3271

105. UDP-glucose:ditrans,octacis-undecaprenyl-phosphate glucose phosphotransferase (rxn16485_c), EC 2.7.8.31
   (2Z,6Z,10Z,14Z,18Z,22Z,26Z,30Z,34E,38E)-3,7,11,15,19,23,27,31,35,39,43-undecamethyltetratetraconta-2,6,10,14,18,22,26,30,34,38,42-undecaen-1-yl phosphate + UDP-glucose ⇌ alpha-D-Glucopyranosyl-diphospho-ditrans,octacis-undecaprenol + UMP  (cytosol)
   Genes: pbor:BSF38_00473

106. Undecaprenyl Phosphate-Alpha-L-Ara4N Transferase (rxn22826_c), EC 2.4.2.43
   Lipid IV(A) + Undecaprenyl phosphate alpha-L-Ara4N ⇌ Lipid IIA + (2Z,6Z,10Z,14Z,18Z,22Z,26Z,30Z,34E,38E)-3,7,11,15,19,23,27,31,35,39,43-undecamethyltetratetraconta-2,6,10,14,18,22,26,30,34,38,42-undecaen-1-yl phosphate  (cytosol)
   Genes: glo:Glov_3271

107. Undecaprenyl Phosphate-Alpha-L-Ara4N Transferase (rxn22827_c), EC 2.4.2.43
   kdo2-lipid iva + Undecaprenyl phosphate alpha-L-Ara4N ⇌ 4'-alpha-L-Ara4N-alpha-KDO-(2->4)-alpha-KDO-(2->6)-lipid IVA + (2Z,6Z,10Z,14Z,18Z,22Z,26Z,30Z,34E,38E)-3,7,11,15,19,23,27,31,35,39,43-undecamethyltetratetraconta-2,6,10,14,18,22,26,30,34,38,42-undecaen-1-yl phosphate  (cytosol)
   Genes: glo:Glov_3271

108. NADH:(quinone-acceptor) oxidoreductase (rxn06429_c), EC 1.6.5.2
   Vitamin K + NADH + H+ ⇌ Reduced Vitamin K + NAD  (cytosol)
   Genes: dat:HRM2_16600

109. [matodextrin has been excluded, C unbalanced]beta-amylase (BMY1) / 1,4-alpha-D-glucan maltohydrolase (rxn34305_c), EC 3.2.1.2
   Starch + H2O ⇌ Maltose  (cytosol)
   Genes: aarg:Aargi30884_12090

110. Acetaldehyde oxime hydro-lyase (rxn02030_c), EC 4.99.1.5
   Aldoxime ⇌ H2O + R-CN  (cytosol)
   Genes: noh:G5V57_16060

111. Se-Adenosylselenohomocysteine hydrolase (rxn03378_c), EC 3.3.1.1
   Se-Adenosylselenohomocysteine + H2O ⇌ Selenohomocysteine + Adenosine  (cytosol)
   Genes: our:CEQ07_01825

112. ethanol:quinone oxidoreductase (rxn16323_c), EC 1.1.5.5
   Ethanol + Q ⇌ Acetaldehyde + QH2  (cytosol)
   Genes: daa:AKL17_3163

113. Trans-Rxn4Lz-6924.Cd (rxn29240_c)
   ⇌ ATP + ADP  (cytosol)

114. Biotin Synthase (rxn00796_c)
   Dethiobiotin + 2 S ⇌ H+ + BIOT + H2S  (cytosol)

115. Cofactor Pool (cofactor_rxn)
   0.005 BIOT + 0.005 PAN + 0.005 Pyridoxol + 0.005 Folate + 0.005 Nicotinamide + 0.005 ABEE + 0.005 Riboflavin + 0.005 Thiamin + 0.005 Co2+ + 0.005 Mn2+ + 0.005 Mg + 0.005 Na+ + 0.005 Ca2+ + 0.005 Fe2+ + 0.005 K+ + 0.005 Cl- + 0.005 Acetyl-CoA + 0.0005 CoA + 0.0005 FAD + 0.005 NAD + 0.005 NADH + 0.005 NADP + 0.005 NADPH + 0.005 ATP + 0.005 ADP + 0.5 Phosphate + 0.005 PPi + 0.005 GTP + 0.005 GDP → Cofactor Pool  (cytosol)

116. Phosphatidylglycerol synthase (n-C14:0) (rxn09109_c), EC 2.7.8.5
   CDP-1,2-ditetradecanoylglycerol + Glycerol-3-phosphate ⇌ Phosphatidylglycerophosphate ditetradecanoyl + CMP  (cytosol)

117. Lipid composition (lipid_rxn)
   0.005 Phosphatidylglycerophosphate ditetradecanoyl + 0.005 Phosphatidylglycerophosphate dihexadecanoyl + 0.005 Phosphatidylglycerol dioctadecanoyl + 0.005 Diglucosyl-1,2 dipalmitoylglycerol + 0.005 Diglucosyl-1,2 dimyristoylglycerol + 0.005 Monoglucosyl-1,2 dipalmitoylglycerol + 0.005 Monoglucosyl-1,2 dimyristoylglycerol → Lipid  (cytosol)

118. CDP diacylglycerol inositon 3-phosphatidyltransferase (rxn10737_c)
   CDP-1,2-dihexadecanoylglycerol + L-Inositol ⇌ CMP + H+ + 1-Phosphatidyl-myo-inositol  (cytosol)

119. phospholipase C (rxn10633_c)
   H2O + 1-Phosphatidyl-myo-inositol ⇌ 1,2-Diacyl-sn-glycerol dihexadecanoyl + H+ + Inositol 1-phosphate  (cytosol)

120. palmitoyl-UDP-glucosyltransferase (monoglucosyl) (rxn10280_c)
   UDP-glucose + 1,2-Diacyl-sn-glycerol dihexadecanoyl ⇌ UDP + Monoglucosyl-1,2 dipalmitoylglycerol  (cytosol)

121. palmitoyl-UDP-glucosyltransferase (diglucosyl) (rxn10271_c)
   Monoglucosyl-1,2 dipalmitoylglycerol + UDP-glucose ⇌ Diglucosyl-1,2 dipalmitoylglycerol + UDP  (cytosol)

122. Sodium Pump (rxn18910_c), EC 3.6.3.9, 7.2.2.l
   H2O [extracellular] + ATP [cytosol] + 2 K+ [extracellular] + 3 Na+ [extracellular] ⇌ 3 Na+ [cytosol] + ADP [cytosol] + Phosphate [cytosol] + H+ [cytosol] + 2 K+ [cytosol]

123. Phosphatidylglycerol synthase (n-C16:0) (rxn09111_c), EC 2.7.8.5
   Glycerol-3-phosphate + CDP-1,2-dihexadecanoylglycerol ⇌ Phosphatidylglycerophosphate dihexadecanoyl + CMP  (cytosol)

124. DNA replication (dna_rxn)
   dATP + 0.5 dCTP + TTP + 0.5 dGTP + 4 ATP + H2O → DNA replication + 4 ADP + 4 Phosphate + PPi  (cytosol)

125. (3R)-3-Hydroxypalmitoyl-[acyl-carrier-protein] hydro-lyase (rxn13846_c)
   HMA ⇌ Tetradecenoyl-ACP + H2O  (cytosol)

126. rxn40941_c, EC 6.3.2.18
   ATP + L-Glutamate + Histamine → ADP + Phosphate + H+  (cytosol)

127. Phospholipase A1 (phosphatidylglycerol, n-C18:0) (periplasm) (rxn09142_c), EC 3.1.1.32
   Phosphatidylglycerol dioctadecanoyl + H2O ⇌ H+ + ocdca + 2-Acyl-sn-glycero-3-phosphoglycerol octadecanoyl  (cytosol)

128. Lysophospholipase L2 (2-acylglycerophosphoglycerol, n-C18:0) (rxn08850_c), EC 3.1.1.5
   2-Acyl-sn-glycero-3-phosphoglycerol octadecanoyl + H2O ⇌ ocdca + H+ + Glycerophosphoglycerol  (cytosol)

129. myristoyl-UDP-glucosyltransferase (monoglucosyl) (rxn10281_c)
   UDP-glucose + 1,2-Diacyl-sn-glycerol ditetradecanoyl ⇌ UDP + Monoglucosyl-1,2 dimyristoylglycerol  (cytosol)

130. myristoyl-UDP-glucosyltransferase (diglucosyl) (rxn10272_c)
   Monoglucosyl-1,2 dimyristoylglycerol + UDP-glucose ⇌ Diglucosyl-1,2 dimyristoylglycerol + UDP  (cytosol)

131. Ferrochelatase, mitochondrial (rxn12990_c)
   Protoporphyrin ⇌ Heme  (cytosol)

132. Dihydroxy-acid dehydratase, mitochondrial (rxn13007_c)
   3-Methyl-2-oxobutanoate → 2-Oxo-3-hydroxyisovalerate  (cytosol)

133. Acetyl-Coa Carboxylase (Biotin-Dependent) (rxn34705_c), EC 6.4.1.2
   Carboxybiotin-carboxyl-carrier protein + Acetyl-CoA ⇌ Malonyl-CoA + Holo-[carboxylase]  (cytosol)
   Genes: our:CEQ07_08035 or our:CEQ07_07735

134. biotin carboxylase (rxn34708_c), EC 6.3.4.14
   ATP + H2CO3 + Holo-[carboxylase] ⇌ ADP + Phosphate + H+ + Carboxybiotin-carboxyl-carrier protein  (cytosol)
   Genes: our:CEQ07_01045

Genes: our:CEQ07_09880, our:CEQ07_02635, geb:GM18_3068, ccro:CMC5_062170, gme:Gmet_1914, sur:STAUR_2299, kst:KSMBR1_1896, mbu:Mbur_2108, sphn:BV902_20090, pace:A6070_10080, sno:Snov_3279, pmob:HG718_01310, plan:A1s21148_05190, rpe:RPE_1761, anc:GBB76_10480, ppd:Ppro_0653, our:CEQ07_08505, our:CEQ07_00035, tsv:DSM104635_02756, pfla:Pflav_073950, our:CEQ07_08310, our:CEQ07_09415, our:CEQ07_11500, our:CEQ07_09420, our:CEQ07_08590, our:CEQ07_10785, our:CEQ07_11115, our:CEQ07_06325, rum:CK1_05510, this:HZT40_01845, our:CEQ07_00415, our:CEQ07_08035, our:CEQ07_07735, lxy:O159_27230, mfol:DXT68_14260, our:CEQ07_09450, sur:STAUR_0613, rrz:CS378_23455, mpy:Mpsy_0733, bfz:BAU07_15440, bpt:Bpet3016, mthd:A3224_11795, our:CEQ07_11415, acad:UA74_05540, acti:UA75_05545, our:CEQ07_04395, our:CEQ07_04405, idi:CWC33_10600, vap:Vapar_4267, kpr:KPR_5020, vam:C4F17_04940, suli:C1J05_04780, cth:Cthe_0605, our:CEQ07_03145, rev:HUE57_08065, our:CEQ07_03040, hhy:Halhy_3401, neo:CYG48_15155, tii:DY252_03035, fnu:FN1424, our:CEQ07_10150, pma:Pro_0460, trb:HB776_05105, ara:Arad_2774, our:CEQ07_09035, our:CEQ07_02360, our:CEQ07_10735, our:CEQ07_10740, our:CEQ07_10805, our:CEQ07_02455, neu:NE0386, mclo:DK849_00335, wch:wcw_1785, our:CEQ07_11230, tle:Tlet_1410, pih:UB51_22050, our:CEQ07_11245, our:CEQ07_06390, rrd:RradSPS_1358, fph:Fphi_1863, our:CEQ07_03440, com:CMT41_14225, spoi:IMCC21906_00544, hhy:Halhy_4875, vqi:CCZ37_04540, vmi:AL543_17565, rhj:HZY79_12550, kus:B9G99_04820, kst:KSMBR1_2007, dal:Dalk_2742, our:CEQ07_04975, psf:PSE_3210, our:CEQ07_02600, our:CEQ07_09770, our:CEQ07_10905, lamy:B1745_01640, ldx:LH506_06015, crz:D1345_03505, our:CEQ07_09630, our:CEQ07_10405, phm:PSMK_10410, our:CEQ07_06010, our:CEQ07_01000, our:CEQ07_03065, afa:UZ73_07045, our:CEQ07_06700, our:CEQ07_06775, our:CEQ07_08965, nfn:NFRAN_1376, bba:Bd1820, our:CEQ07_01655, our:CEQ07_02940, our:CEQ07_01045, lagg:B0E33_10030, vei:Veis_0353, thg:TCELL_1277, cpo:COPRO5265_0933, keb:GXN75_14515, pbq:C3V37_02295, pbor:BSF38_00473, our:CEQ07_06000, our:CEQ07_02765, aft:BBF96_15210, our:CEQ07_07730, ppsy:AOC04_12150, pek:FFJ24_021275, our:CEQ07_01820, our:CEQ07_10650, glo:Glov_3271, dat:HRM2_16600, aarg:Aargi30884_12090, noh:G5V57_16060, our:CEQ07_01825, daa:AKL17_3163